One subsystem of E. coli iJR904 (bioasp/meneco-pp), a genome-scale metabolic model of an organism or community that the file does not name: 6 reactions.
The model file names no subsystems; reactions are grouped by the subsystem or pathway that their identifiers have in BiGG, VMH, KEGG or MetaCyc, so a group may be only a fragment of its pathway.

reaction | equation | compartment | EC | gene rule | PMID
3-mercaptopyruvate sulfurtransferase | Hydrogen cyanide + Mercaptopyruvate → Pyruvate + Thiocyanate + H+ | cytosol | 2.8.1.2 | - | -
Sulfate adenyltransferase | ATP C10H12N5O13P3 + GTP C10H12N5O14P3 + H2O + Sulfate → Diphosphate + Phosphate + GDP C10H12N5O11P2 + Adenosine 5'-phosphosulfate | cytosol | 2.7.7.4 | - | -
Adenylyl-sulfate kinase | Adenosine 5'-phosphosulfate + ATP C10H12N5O13P3 → ADP C10H12N5O10P2 + H+ + 3'-Phosphoadenylyl sulfate | cytosol | 2.7.1.25 | - | -
Phosphoadenylyl-sulfate reductase (glutaredoxin) | Glutaredoxin (reduced) + 3'-Phosphoadenylyl sulfate → Sulfite + 2 H+ + Adenosine 3',5'-bisphosphate + Glutaredoxin (oxidized) | cytosol | 1.8.4.8 | - | -
Serine O-acetyltransferase | Acetyl-CoA + ser-L ⇌ O-Acetyl-L-serine + Coenzyme A | cytosol | 2.3.1.30 | - | -
Cysteine synthase | O-Acetyl-L-serine + Hydrogen sulfide → Acetate + H+ + cys-L | cytosol | 2.5.1.47, 2.5.1.65 | - | -

Subsystem: Cysteine Metabolism